A KEGG organism pathway
Organism: Bacillus subtilis BSn5 (Prokaryotes > Bacteria > Bacilli > Bacillus)
Derived from the reference map by orthology, which does not show that the pathway is active here.
Only part of this genome's gene assignments is listed here.

Reactions
  Succinate + Quinone => Fumarate + Hydroquinone. Quinone + Succinate <=> Hydroquinone + Fumarate (R02164, EC 1.3.5.1). Catalysed by succinate dehydrogenase flavoprotein subunit: sdhA (BSn5_05045); succinate dehydrogenase iron-sulfur subunit: sdhB (BSn5_05040); succinate dehydrogenase cytochrome b subunit: BSn5_05050.

Other genes on the map
  BSn5_06200: cytochrome d ubiquinol oxidase, subunit I [K00425; EC 7.1.1.7]
  BSn5_10400: cytochrome d ubiquinol oxidase subunit I [K00425; EC 7.1.1.7]
  BSn5_06205: cytochrome d ubiquinol oxidase subunit II [K00426; EC 7.1.1.7]
  BSn5_10395: cytochrome d ubiquinol oxidase, subunit II [K00426; EC 7.1.1.7]
  BSn5_09380: F0F1 ATP synthase subunit C [K02110]
  BSn5_09365: F0F1 ATP synthase subunit alpha [K02111; EC 7.1.2.2, 7.2.2.1]
  BSn5_09355: F0F1 ATP synthase subunit beta [K02112; EC 7.1.2.2, 7.2.2.1]
  atpC (BSn5_09350): F-type H+-transporting ATPase subunit epsilon [K02114]
  BSn5_09360: F0F1 ATP synthase subunit gamma [K02115]
  BSn5_18000: protoheme IX farnesyltransferase (heme O synthase) [K02257; EC 2.5.1.141]
  BSn5_19530: protoheme IX farnesyltransferase [K02257; EC 2.5.1.141]
  BSn5_19525: heme-A synthase [K02259; EC 1.17.99.9]
  BSn5_19540: cytochrome c oxidase, subunit I [K02274; EC 7.1.1.9]
  BSn5_19535: cytochrome c oxidase subunit 2 [K02275; EC 7.1.1.9]
  BSn5_19545: cytochrome c oxidase, subunit III [K02276; EC 7.1.1.9]
  BSn5_19550: cytochrome c oxidase, subunit IVB [K02277; EC 7.1.1.9]
  BSn5_10070: cytochrome aa3-600 quinol oxidase (subunit II) [K02826; EC 7.1.1.5]
  BSn5_10065: cytochrome aa3-600 quinol oxidase (subunit I) [K02827; EC 7.1.1.5]
  BSn5_10060: cytochrome aa3-600 quinol oxidase (subunit III) [K02828; EC 7.1.1.5]
  BSn5_10055: cytochrome aa3-600 quinol oxidase (subunit IV) [K02829; EC 7.1.1.5]
  BSn5_06940: putative NAD-disulfide oxidoreductase [K03885; EC 1.6.5.9]
  BSn5_06990: putative NADH dehydrogenase [K03885; EC 1.6.5.9]
  BSn5_18115: NADH dehydrogenase [K03885; EC 1.6.5.9]
  BSn5_01755: menaquinol:cytochrome c oxidoreductase (iron-sulfur subunit) [K03886; EC 7.1.1.8]
  BSn5_01750: cytochrome b6 [K03887; EC 7.1.1.8]
  BSn5_01745: menaquinol:cytochrome c oxidoreductase cytochrome cc subunit [K03888; EC 7.1.1.8]
  BSn5_08420: pyrophosphatase PpaX [K06019; EC 3.6.1.1]
  BSn5_11310: putative manganese-dependent inorganic pyrophosphatase [K15986; EC 3.6.1.1]

Name of this pathway: Oxidative phosphorylation - Bacillus subtilis BSn5
KEGG pathway bsn00190
Class: Metabolism > Energy metabolism

Modules complete in this genome
  Cytochrome bc1 complex respiratory unit (M00151)
  Cytochrome c oxidase, prokaryotes (M00155)
  Cytochrome aa3-600 menaquinol oxidase (M00416)
  F-type ATPase, prokaryotes and chloroplasts (M00157)
